One subsystem of Gut microbiome atlas model msp_0178, a genome-scale metabolic model of Ruminococcus sp. A254.MGS-254 & CAG:254 (metagenomic species pangenome msp_0178): 12 reactions.
The model file names no subsystems; reactions are grouped by the subsystem or pathway that their identifiers have in BiGG, VMH, KEGG or MetaCyc, so a group may be only a fragment of its pathway.

1. 2-Acetolactate pyruvate-lyase (carboxylating), EC 2.2.1.6, 4.1.3.18
   2 Pyruvate + H+ → CO2 + ALCTT  (cytosol)

2. 2,3-Dihydroxy-3-methylbutanoate:NADP+ oxidoreductase (isomerizing), EC 1.1.1.86
   NADPH + H+ + ALCTT → NADP + 2,3-Dihydroxy-isovalerate  (cytosol)

3. 2,3-Dihydroxy-3-methylbutanoate hydro-lyase, EC 4.2.1.9
   2,3-Dihydroxy-isovalerate → H2O + 3-Methyl-2-oxobutanoate  (cytosol)

4. (R)-Pantoate:NADP+ 2-oxidoreductase, EC 1.1.1.169
   NADPH + H+ + 2-Dehydropantoate → NADP + Pantoate  (cytosol)

5. ATP:pantothenate 4'-phosphotransferase, EC 2.7.1.33, 2.7.1.34
   ATP + Pantetheine → ADP + Phosphopantetheine  (cytosol)

6. ATP:pantetheine-4'-phosphate adenylyltransferase, EC 2.7.7.3
   ATP + Phosphopantetheine ⇌ PPi + Dephospho-CoA  (cytosol)

7. ATP:dephospho-CoA 3'-phosphotransferase, EC 2.7.1.24
   ATP + Dephospho-CoA → ADP + CoA  (cytosol)

8. ATP:pantothenate 4'-phosphotransferase, EC 2.7.1.33
   ATP + N-Pantothenoylcysteine ⇌ ADP + (R)-4'-Phosphopantothenoyl-L-cysteine  (cytosol)

9. N-[(R)-4'-Phosphopantothenoyl]-L-cysteine carboxy-lyase, EC 4.1.1.36
   H+ + (R)-4'-Phosphopantothenoyl-L-cysteine → CO2 + Phosphopantetheine  (cytosol)

10. CoA:apo-[acyl-carrier-protein] pantetheinephosphotransferase, EC 2.7.8.7
   CoA + apo-ACP → Adenosine 3-5-bisphosphate + ACP  (cytosol)

11. ATP:pantothenate 4'-phosphotransferase, EC 2.7.1.33
   ATP + PAN → ADP + 4-phosphopantothenate  (cytosol)

12. phosphopantothenate-cysteine ligase, EC 6.3.2.5
   CTP + L-Cysteine + 4-phosphopantothenate → PPi + CMP + (R)-4'-Phosphopantothenoyl-L-cysteine  (cytosol)

Subsystem: Pantothenate and CoA biosynthesis